BETA-ALANINE METABOLISM in an organism or community that the file does not name
Subsystem of iCHO_K1_used (KontoravdiLab/Bilevel-strain-design), a genome-scale metabolic model of an organism or community that the file does not name. It holds 9 reactions and 16 genes.

1. Aminobutyraldehyde dehydrogenase (mitochondrial), EC 1.2.1.-, 1.2.1.19, 1.2.1.3
   H2O + NAD(1-) + 4-Aminobutanal => 2 H+ + NADH(2-) + 4-Aminobutanoate, GABA  (mitochondrion)
   Genes: 100772225

2. Propenoyl-CoA hydrolase (m), EC 4.2.1.116, 4.2.1.17
   H2O + acryloyl-CoA(4-) => 3-hydroxypropanoyl-CoA(4-)  (mitochondrion)

3. 3-hydroxyisobutyryl-Coenzyme A hydrolase (mitochondrial), EC 3.1.2.4
   H2O + 3-hydroxypropanoyl-CoA(4-) => H+ + CoA + 3-hydroxypropionate  (mitochondrion)
   Genes: 100759780

4. Spermidine:(acceptor) oxidoreductase
   O2 + H2O + Spermidine => Hydrogen peroxide + 4-Aminobutanal + trimethylenediaminium  (cytosol)
   Genes: 100763379

5. 1,3-Diaminopropane:oxygen oxidoreductase (deaminating)
   O2 + H2O + trimethylenediaminium => Ammonium + Hydrogen peroxide + beta-Aminopropion aldehyde  (cytosol)
   Genes: (100762926) or (100771382) or (100762635) or (100763954)

6. beta-Aminopropion aldehyde:NAD+ oxidoreductase
   NAD(1-) + H2O + beta-Aminopropion aldehyde => 2 H+ + NADH(2-) + beta-alanine  (cytosol)
   Genes: (100757658) or (100756509) or (100758951) or (100765516)

7. L-Histidine:beta-alanine ligase (AMP-forming) Alanine and aspartate metabolism / Histidine metabolism / beta-Alanine metabolism EC:6.3.2.11
   ATP(4-) + L-histidine + beta-alanine => H+ + AMP(2-) + Diphosphate(3-) + carnosine  (cytosol)

8. Nalpha-(beta-alanyl)-L-histidine hydrolase IR
   H2O + carnosine => L-histidine + beta-alanine  (cytosol)
   Genes: (100760626) or (100761203)

9. Aminobutyraldehyde dehydrogenase, EC 1.2.1.-, 1.2.1.19, 1.2.1.3
   NAD(1-) + H2O + 4-Aminobutanal => 2 H+ + NADH(2-) + 4-Aminobutanoate, GABA  (cytosol)
   Genes: (100758951) or (100761706) or (100768367) or (100768654)